AGORA2 Bacillus cereus BAG5X1 1: Miscellaneous
Organism: Bacillus cereus BAG5X1 1
19 reactions and 53 genes.

- alpha-Amino acid + H2O + NADP+ <=> 2-Oxocarboxylate + NADPH + Ammonium in the cytosol. alpha-amino acid:NADP+ oxidoreductase (deaminating), encoded by WP_002111731.1 or IEE_RS06490.
- H2O + L-2-Amino acid + NAD+ <=> 2-Oxocarboxylate + NADH + Ammonium in the cytosol. L-amino-aicd:NAD+ oxidoreductase (deaminating), encoded by IEE_RS06490 or WP_002111731.1.
- 2-Oxocarboxylate + H+ <=> Aldehyde + CO2 in the cytosol. 2-Oxo-acid carboxy-lyase, encoded by IEE_RS13505.
- Primary alcohol + NAD+ <=> Aldehyde + H+ + NADH in the cytosol. primary_alcohol:NAD+ oxidoreductase, encoded by WP_002200656.1 or WP_002200329.1 or IEE_RS05485 or IEE_RS15025 or IEE_RS13250 or WP_002201511.1 or WP_002199765.1.
- D-Amino acid + H+ + Pyruvate <=> 2-Oxocarboxylate + D-alanine in the cytosol. D-Amino acid:pyruvate aminotransferase, encoded by WP_002112937.1 or WP_002200632.1.
- ADP + beta-L-Aldose 1-phosphate <=> ADP-aldose + phosphate in the cytosol. ADP:alpha-D-aldose-1-phosphate adenylyltransferase, encoded by WP_002201191.1.
- Amide + H2O <=> R total + Ammonium in the cytosol. Amide hydrolase, encoded by (IEE_RS23470 or IEE_RS14900 or WP_002200608.1 or WP_002201866.1) or (WP_002199902.1 or WP_002200278.1 or WP_002200046.1 or IEE_RS11505 or IEE_RS10640 or IEE_RS12955).
- 2,3-bisphosphonato-D-glycerate(5-) + ATP + H+ <=> ADP + Cyclic 2,3-bisphospho-D-glycerate + phosphate in the cytosol. cyclic 2,3-diphosphoglycerate synthase, encoded by IEE_RS25260 or WP_000488386.1.
- 2-Deoxyribonucleoside triphosphate + H2O + Oxidized thioredoxin <=> Ribonucleoside triphosphate + Reduced thioredoxin in the cytosol. 2-Deoxyribonucleoside triphosphate:oxydized-thioredoxin 2-oxidoreductase, encoded by WP_002199691.1.
- L-arginine + Glyceraldehyde 3-phosphate <=> H+ + L-N2-(2-Carboxyethyl)arginine + phosphate in the cytosol. D-Glyceraldehyde 3-phosphate phosphatase, encoded by WP_002198761.1 or WP_002068497.1 or IEE_RS01060 or IEE_RS00815.
- CO2 + H2O <=> H+ + Bicarbonate in the cytosol. Carboxylic Acid Dissociation (EC 4.2.1.1), encoded by (IEE_RS26925 or WP_002107262.1_A or WP_002198892.1 or IEE_RS27690 or IEE_RS03305 or WP_002112461.1 or WP_002107262.1_B or IEE_RS01925) or WP_002199729.1.
- Peptidylproline-(Omega=0) <=> Peptidylproline-(Omega=180) in the cytosol. Peptidylproline Cis-Trans-Isomerase (EC 5.2.1.8), encoded by WP_002200592.1 or WP_002201385.1 or WP_002201483.1.
- 2-Hydroxymethylnaphthalene + NAD+ <=> 2-Naphthaldehyde + H+ + NADH in the cytosol. alcohol:NAD+ oxidoreductase, encoded by IEE_RS15025 or IEE_RS05485 or IEE_RS13250 or WP_002199765.1 or WP_002201511.1 or WP_002200329.1 or WP_002200656.1.
- 1-Hydroxymethylnaphthalene + NAD+ <=> 1-Naphthaldehyde + H+ + NADH in the cytosol. alcohol:NAD+ oxidoreductase, encoded by IEE_RS05485 or IEE_RS15025 or IEE_RS13250 or WP_002201511.1 or WP_002199765.1 or WP_002200656.1 or WP_002200329.1.
- [Acetyl-CoA carboxylase] phosphate + H2O <=> [Acetyl-CoA carboxylase] + H+ + phosphate in the cytosol. [Acetyl-CoA carboxylase] phosphate phosphohydrolase, encoded by WP_002113050.1 or WP_002199843.1.
- Hydrogen peroxide + methanol => formaldehyde + 2 H2O in the cytosol. Peroxidase (Multiple Substrates) (EC 1.11.1.21, 1.11.1.6, 1.11.1.7), encoded by (IEE_RS03435 or IEE_RS20225 or WP_002201400.1 or IEE_RS11675 or WP_002200078.1 or IEE_RS26330) or IEE_RS26330.
- Secondary alcohol + NAD+ <=> H+ + Ketone + NADH in the cytosol. Secondary_alcohol:NAD+ oxidoreductase, encoded by IEE_RS05485 or IEE_RS15025 or IEE_RS13250 or WP_002201511.1 or WP_002199765.1 or WP_002200329.1 or WP_002200656.1.
- D-tagatofuranose 6-phosphate(2-) + CTP <=> D-tagatofuranose 1,6-bisphosphate(4-) + CDP + H+ in the cytosol. CTP:D-Tagatose 6-Phosphate 1-Phosphotransferase, encoded by IEE_RS26980 or IEE_RS26985 or WP_002009621.1.
- D-tagatofuranose 6-phosphate(2-) + ITP(3-) <=> D-tagatofuranose 1,6-bisphosphate(4-) + H+ + IDP(3-) in the cytosol. ITP:D-Tagatose 6-Phosphate 1-Phosphotransferase, encoded by IEE_RS26985 or IEE_RS26980 or WP_002009621.1.

Genes: WP_002111731.1, IEE_RS06490, WP_002201191.1, IEE_RS23470, IEE_RS14900, WP_002200608.1, WP_002201866.1, WP_002199902.1, WP_002200278.1, WP_002200046.1, IEE_RS11505, IEE_RS10640, IEE_RS12955, IEE_RS25260, WP_000488386.1, WP_002199691.1, WP_002198761.1, WP_002068497.1, IEE_RS01060, IEE_RS00815, IEE_RS26925, WP_002107262.1_A, WP_002198892.1, IEE_RS27690, IEE_RS03305, WP_002112461.1, WP_002107262.1_B, IEE_RS01925, WP_002199729.1, WP_002200592.1, WP_002201385.1, WP_002201483.1, IEE_RS13505, IEE_RS15025, IEE_RS05485, IEE_RS13250, WP_002199765.1, WP_002201511.1, WP_002200329.1, WP_002200656.1, WP_002113050.1, WP_002199843.1, IEE_RS03435, IEE_RS20225, WP_002201400.1, IEE_RS11675, WP_002200078.1, IEE_RS26330, WP_002112937.1, WP_002200632.1, IEE_RS26980, IEE_RS26985, WP_002009621.1